One subsystem of Path2Models BMID000000141681, a genome-scale metabolic model of Thermoanaerobacterium xylanolyticum (strain ATCC 49914 / DSM 7097 / LX-11): 7 reactions and 6 genes.
The model assigns no subsystems; reactions are grouped by the KEGG pathway of their KEGG reaction, so a group may be only a fragment of its pathway. Arrows are two-way because the pipeline did not curate directions.

- 2-oxoglutarate + L-phenylalanine <-> keto-phenylpyruvate + L-glutamate in the intracellular. L-Phenylalanine:2-oxoglutarate aminotransferase (EC 2.6.1.1, 2.6.1.24, 2.6.1.42, 2.6.1.5, 2.6.1.57, 2.6.1.58, 2.6.1.60, 2.6.1.7, 2.6.1.9), encoded by Thexy_0447 or Thexy_0848 or Thexy_1256. KEGG R00694.
- H2O + NAD(+) + L-phenylalanine <-> H(+) + NADH(2-) + NH4(+) + keto-phenylpyruvate in the intracellular. L-phenylalanine:NAD+ oxidoreductase (deaminating) (EC 1.4.1.20, 1.4.1.9), encoded by Thexy_0447 or Thexy_0848 or Thexy_1256. KEGG R00688.
- H(+) + NADH(2-) + (2E)-3-phenylprop-2-enoate <-> 3-phenylpropionate + NAD(+) in the intracellular. phenylpropanoate:NAD+ delta2-oxidoreductase (EC 1.3.1.31), encoded by Thexy_2131. KEGG R02252.
- H(+) + NADH(2-) + acetyl-CoA(4-) <-> CoA + acetaldehyde + NAD(+) in the intracellular. acetaldehyde:NAD+ oxidoreductase (CoA-acetylating) (EC 1.2.1.10), encoded by Thexy_2316. KEGG R00228.
- H(+) + H2O + 2-phenylacetamide <-> H(+) + NH4(+) + phenylacetate in the intracellular. 2-phenylacetamide amidohydrolase (EC 3.5.1.4), encoded by Thexy_0992. KEGG R02540.
- H2O + dioxygen + L-phenylalanine <-> NH4(+) + keto-phenylpyruvate + hydrogen peroxide in the intracellular. L-Phenylalanine:oxygen oxidoreductase (deaminating) (EC 1.4.3.2), encoded by Thexy_0447 or Thexy_0848 or Thexy_1256. KEGG R00689.
- pyruvate + L-phenylalanine <-> keto-phenylpyruvate + L-alanine zwitterion in the intracellular. L-phenylalanine:pyruvate aminotransferase (EC 2.6.1.58), encoded by Thexy_0447 or Thexy_0848 or Thexy_1256. KEGG R00692.

Genes: Thexy_0447, Thexy_0848, Thexy_1256, Thexy_0992, Thexy_2131, Thexy_2316

Subsystem: Phenylalanine metabolism